Folate Metabolism in Escherichia coli str. K-12 substr. MG1655
Subsystem of testModelManipulation (opencobra/cobratoolbox), a genome-scale metabolic model of Escherichia coli str. K-12 substr. MG1655. It holds 8 reactions and 8 genes.

1. Glycolaldehyde dehydrogenase, EC 1.2.1.21
   Glycolaldehyde + H2O + NAD+ -> Glycolate C2H3O3 + 2 H+ + NADH  (cytosol)
   Genes: aldA [b1415]

2. Formyltetrahydrofolate deformylase, EC 3.5.1.10
   10-Formyltetrahydrofolate + H2O -> Formate + H+ + 5,6,7,8-Tetrahydrofolate  (cytosol)
   Genes: purU [b1232]

3. Glycine Cleavage System, EC 1.4.4.2, 1.8.1.4, 2.1.2.10
   Glycine + NAD+ + 5,6,7,8-Tetrahydrofolate -> CO2 + 5,10-Methylenetetrahydrofolate + NADH + Ammonium  (cytosol)
   Genes: gcvH [b2904] and gcvP [b2903] and gcvT [b2905] and lpd [b0116]

4. Methylenetetrahydrofolate dehydrogenase (NADP), EC 1.5.1.5
   5,10-Methylenetetrahydrofolate + NADP+ -> H+ + 5,10-Methenyltetrahydrofolate + NADPH  (cytosol)
   Genes: folD [b0529]

5. Methenyltetrahydrofolate cyclohydrolase, EC 1.5.1.15, 3.5.4.9
   H2O + 5,10-Methenyltetrahydrofolate -> 10-Formyltetrahydrofolate  (cytosol)
   Genes: folD [b0529]

6. Methenyltetrahydrofolate cyclohydrolase, EC 1.5.1.15, 3.5.4.9
   10-Formyltetrahydrofolate -> H2O + 5,10-Methenyltetrahydrofolate  (cytosol)
   Genes: folD [b0529]

7. Methylenetetrahydrofolate dehydrogenase (NADP), EC 1.5.1.5
   H+ + 5,10-Methenyltetrahydrofolate + NADPH -> 5,10-Methylenetetrahydrofolate + NADP+  (cytosol)
   Genes: folD [b0529]

8. 5,10-methylenetetrahydrofolate reductase (NADH), EC 1.5.1.20
   H+ + 5,10-Methylenetetrahydrofolate + NADH -> 5-Methyltetrahydrofolate + NAD+  (cytosol)
   Genes: metF [b3941]